One subsystem of Path2Models BMID000000141181, a genome-scale metabolic model of Corynebacterium diphtheriae (strain ATCC 700971 / NCTC 13129 / Biotype gravis): 27 reactions and 24 genes.
The model assigns no subsystems; reactions are grouped by the KEGG pathway of their KEGG reaction, so a group may be only a fragment of its pathway. Arrows are two-way because the pipeline did not curate directions.

1. UDP-glucose 4-epimerase, EC 5.1.3.2
   UDP-D-glucose(2-) <=> UDP-alpha-D-galactose  (intracellular)
   Genes: DIP1415

2. UDP-glucose:alpha-D-galactose-1-phosphate uridylyltransferase, EC 2.7.7.12
   alpha-D-galactose 1-phosphate(2-) + UDP-D-glucose(2-) <=> alpha-D-glucose 1-phosphate(2-) + UDP-alpha-D-galactose  (intracellular)
   Genes: DIP1014

3. alpha-D-Glucose 1-phosphate 1,6-phosphomutase, EC 5.4.2.10, 5.4.2.2, 5.4.2.5, 5.4.2.6, 5.4.2.8
   alpha-D-glucose 6-phosphate(2-) <=> alpha-D-glucose 1-phosphate(2-)  (intracellular)
   Genes: DIP1882

4. UTP:alpha-D-glucose-1-phosphate uridylyltransferase, EC 2.7.7.9
   H(+) + diphosphate(3-) + UDP-D-glucose(2-) <=> H(+) + UTP (3-) + alpha-D-glucose 1-phosphate(2-)  (intracellular)
   Genes: DIP0862

5. ATP:alpha-D-glucose-1-phosphate adenylyltransferase, EC 2.7.7.27
   H(+) + ATP + alpha-D-glucose 1-phosphate(2-) <=> diphosphate(3-) + ADP-D-glucose  (intracellular)
   Genes: DIP0992

6. GTP:alpha-D-mannose-1-phosphate guanylyltransferase, EC 2.7.7.13
   H(+) + GTP + alpha-D-mannose 1-phosphate(2-) <=> diphosphate(3-) + GDP-alpha-D-mannose  (intracellular)
   Genes: DIP0682

7. GDP:D-mannose-1-phosphate guanylyltransferase, EC 2.7.7.22
   H(+) + GDP-alpha-D-mannose + phosphate <=> H(+) + GDP(2-) + alpha-D-mannose 1-phosphate(2-)  (intracellular)
   Genes: DIP0682

8. D-mannose 6-phosphate 1,6-phosphomutase, EC 5.4.2.8
   alpha-D-mannose 1-phosphate(2-) <=> D-mannopyranose 6-phosphate(2-)  (intracellular)
   Genes: DIP0274 or DIP0687

9. D-mannose-6-phosphate aldose-ketose-isomerase, EC 5.3.1.8
   beta-D-fructofuranose 6-phosphate(2-) <=> D-mannopyranose 6-phosphate(2-)  (intracellular)
   Genes: DIP0689

10. UTP:N-acetyl-alpha-D-glucosamine-1-phosphate uridylyltransferase, EC 2.7.7.23
   H(+) + diphosphate(3-) + UDP-N-acetyl-alpha-D-glucosamine(2-) <=> H(+) + UTP (3-) + N-acetyl-alpha-D-glucosamine 1-phosphate(2-)  (intracellular)
   Genes: DIP0904

11. Acetyl-CoA:D-glucosamine-1-phosphate N-acetyltransferase, EC 2.3.1.157
   H(+) + CoA + N-acetyl-alpha-D-glucosamine 1-phosphate(2-) <=> acetyl-CoA(4-) + alpha-D-glucosamine 1-phosphate(1-)  (intracellular)
   Genes: DIP0904

12. acetyl-CoA:D-glucosamine-6-phosphate N-acetyltransferase, EC 2.3.1.4
   H(+) + CoA + N-acetyl-D-glucosamine 6-phosphate <=> acetyl-CoA(4-) + 2-ammonio-2-deoxy-D-glucopyranose 6-phosphate(1-)  (intracellular)
   Genes: DIP0520

13. L-glutamine:D-fructose-6-phosphate isomerase (deaminating), EC 2.6.1.16
   L-glutamine zwitterion + beta-D-fructofuranose 6-phosphate(2-) <=> 2-ammonio-2-deoxy-D-glucopyranose 6-phosphate(1-) + L-glutamate  (intracellular)
   Genes: DIP1700 or DIP0521

14. D-glucosamine-6-phosphate aminohydrolase (ketol isomerizing), EC 3.5.99.6
   H2O + 2-ammonio-2-deoxy-D-glucopyranose 6-phosphate(1-) <=> NH4(+) + beta-D-fructofuranose 6-phosphate(2-)  (intracellular)
   Genes: DIP0521 or DIP1700

15. alpha-D-Glucose 6-phosphate ketol-isomerase, EC 5.3.1.9
   beta-D-fructofuranose 6-phosphate(2-) <=> alpha-D-glucose 6-phosphate(2-)  (intracellular)
   Genes: DIP0832

16. ATP:alpha-D-glucose 6-phosphotransferase, EC 2.7.1.1, 2.7.1.2
   H(+) + alpha-D-glucose 6-phosphate(2-) + ADP <=> ATP + alpha-D-glucose  (intracellular)
   Genes: DIP1619 or DIP1404

17. Polyphosphate:D-glucose 6-phosphotransferase, EC 2.7.1.63
   an oligophosphate + alpha-D-glucose <=> an oligophosphate + alpha-D-glucose 6-phosphate(2-)  (intracellular)
   Genes: DIP1404 or DIP1619

18. N-Acetyl-D-glucosamine-6-phosphate amidohydrolase, EC 3.5.1.25
   H2O + N-acetyl-D-glucosamine 6-phosphate <=> acetate + 2-ammonio-2-deoxy-D-glucopyranose 6-phosphate(1-)  (intracellular)
   Genes: DIP0520

19. D-Glucosamine 1-phosphate 1,6-phosphomutase, EC 5.4.2.10, 5.4.2.2
   alpha-D-glucosamine 1-phosphate(1-) <=> 2-ammonio-2-deoxy-D-glucopyranose 6-phosphate(1-)  (intracellular)
   Genes: DIP0563

20. UTP:alpha-D-galactose-1-phosphate uridylyltransferase, EC 2.7.7.10
   H(+) + diphosphate(3-) + UDP-alpha-D-galactose <=> H(+) + UTP (3-) + alpha-D-galactose 1-phosphate(2-)  (intracellular)
   Genes: DIP1014

21. ATP:D-galactose 1-phosphotransferase, EC 2.7.1.6
   H(+) + alpha-D-galactose 1-phosphate(2-) + ADP <=> ATP + D-galactopyranose  (intracellular)
   Genes: DIP1015 or DIP1674

22. Phosphoenolpyruvate:UDP-N-acetyl-D-glucosamine 1-carboxyvinyl-transferase, EC 2.5.1.7
   UDP-N-acetyl-alpha-D-glucosamine(2-) + phosphoenolpyruvate <=> UDP-N-acetyl-3-O-(1-carboxylatovinyl)-alpha-D-glucosamine + phosphate  (intracellular)
   Genes: DIP1887

23. UDP-N-acetylmuramate:NADP+ oxidoreductase, EC 1.1.1.158
   H(+) + NADH(2-) + UDP-N-acetyl-3-O-(1-carboxylatovinyl)-alpha-D-glucosamine <=> UDP-N-acetyl-alpha-D-muramate + NAD(+)  (intracellular)
   Genes: DIP0384

24. UDP-glucose:NAD+ 6-oxidoreductase, EC 1.1.1.22
   H2O + UDP-D-glucose(2-) + 2 NAD(+) <=> 3 H(+) + 2 NADH(2-) + UDP-alpha-D-glucuronate(3-)  (intracellular)
   Genes: DIP2141

25. UDP-N-acetylmuramate:NADP+ oxidoreductase, EC 1.1.1.158
   H(+) + UDP-N-acetyl-3-O-(1-carboxylatovinyl)-alpha-D-glucosamine + NADPH <=> NADP(+) + UDP-N-acetyl-alpha-D-muramate  (intracellular)
   Genes: DIP0384

26. N-Acetyl-D-glucosamine 6-phosphate 2-epimerase, EC 5.1.3.9
   N-acetyl-D-glucosamine 6-phosphate <=> N-acetyl-D-mannosamine-6-phosphate  (intracellular)
   Genes: DIP0519

27. chitobiose N-acetylglucosaminohydrolase, EC 3.2.1.52
   N,N'-diacetylchitobiose + H2O <=> 2 N-acetyl-D-glucosamine  (intracellular)
   Genes: DIP2172

Genes: DIP0832, DIP1882, DIP1619, DIP1404, DIP0862, DIP2141, DIP0689, DIP0274, DIP0687, DIP0682, DIP1415, DIP1014, DIP1015, DIP1674, DIP1700, DIP0521, DIP0992, DIP0904, DIP0520, DIP0563, DIP1887, DIP0384, DIP0519, DIP2172

Subsystem: Amino sugar and nucleotide sugar metabolism